A KEGG organism pathway
Organism: Francisella tularensis subsp. novicida DPG 3A-IS (Prokaryotes > Bacteria > other Gammaproteobacteria > Francisella)
Derived from the reference map by orthology, which does not show that the pathway is active here.

Interactions and regulation (reference wiring, genes placed by orthology):
- Key: -> activation, -| inhibition, => induced expression, =| repressed expression, --- binding, -+- dissociation, ..> indirect effect, -/- lost interaction, ... state change.
- L-Noradrenaline/L-Adrenaline -> CH70_296 [qseC]
- CH70_296 [qseC] -> CH70_465 [qseB] (phosphorylation)
- Potassium cation -> CH70_191 [kdpD]
- CH70_191 [kdpD] -> CH70_192 [kdpE] (phosphorylation)
- CH70_192 [kdpE] => kdpA; kdpB; CH70_190 [kdpC]
- L-Noradrenaline/L-Adrenaline is linked to CH70_296 [qseC] (relation type not given)

Genes:
- CH70_866: PAP2 superfamily protein [K09474; EC 3.1.3.2]
- CH70_296: his Kinase A domain protein [K07645; EC 2.7.13.3]
- CH70_465: hypothetical protein [K07666]
- CH70_191: universal stress family protein [K07646; EC 2.7.13.3]
- CH70_192: hypothetical protein [K07667]
- kdpA (CH70_188): K+-transporting ATPase, A subunit [K01546]
- kdpB (CH70_189): K+-transporting ATPase, B subunit [K01547; EC 7.2.2.6]
- CH70_190: K+-transporting ATPase, c chain family protein [K01548]
- dnaA (CH70_116): chromosomal replication initiator protein DnaA [K02313]
- CH70_1037: D-alanyl-D-alanine carboxypeptidase family protein [K07260; EC 3.4.17.14]
- CH70_982: D-alanyl-D-alanine carboxypeptidase family protein [K07260; EC 3.4.17.14]
- CH70_1634: malic enzyme, NAD binding domain protein [K00027; EC 1.1.1.38]
- CH70_1918: glutamine synthetase, beta-Grasp domain protein [K01915; EC 6.3.1.2]
- CH70_1409: dicarboxylate symporter family protein [K11103]
- CH70_1662: hypothetical protein [K02650]
- CH70_1663: hypothetical protein [K02650]
- CH70_1622: cheB methylesterase family protein [K13924; EC 2.1.1.80, 3.1.1.61]
- glsA (CH70_1919): glutaminase A [K01425; EC 3.5.1.2]
- CH70_294: bacterial Cytochrome Ubiquinol Oxidase family protein [K00425; EC 7.1.1.7]
- CH70_1896: bacterial Cytochrome Ubiquinol Oxidase family protein [K00425; EC 7.1.1.7]
- CH70_293: cytochrome oxidase subunit II family protein [K00426; EC 7.1.1.7]
- cydB (CH70_1897): cytochrome d ubiquinol oxidase, subunit II [K00426; EC 7.1.1.7]
- CH70_203: outer membrane efflux family protein [K12340]
- CH70_897: low molecular weight phosphotyrosine phosphatase family protein [K25307; EC 3.1.3.48]

This pathway is Two-component system - Francisella tularensis subsp. novicida DPG 3A-IS.
KEGG pathway fty02020
Class: Environmental Information Processing > Signal transduction

Two-component signal transduction systems enable bacteria to sense, respond, and adapt to changes in their environment or in their intracellular state. Each two-component system consists of a sensor protein-histidine kinase (HK) and a response regulator (RR). In the prototypical two-component pathway, the sensor HK phosphorylates its own conserved His residue in response to a signal(s) in the environment. Subsequently, the phosphoryl group of HK is transferred onto a specific Asp residue on the RR. The activated RR can then effect changes in cellular physiology, often by regulating gene expression. Two-component pathways thus often enable cells to sense and respond to stimuli by inducing changes in transcription.
